AGORA2 Haemophilus influenzae PittGG: Arginine and proline metabolism
Organism: Haemophilus influenzae PittGG
16 reactions and 19 genes.
Reactions are grouped by the subsystem they have in other AGORA2 strains.

- 5-Deoxyadenosine + H2O => 5-deoxyribose + Adenine in the cytoplasm. 5-deoxyadenosine nuclosidase, no gene assigned.
- N-acetyl-L-glutamate(2-) + ATP => N-acetyl-L-gamma-glutamyl phosphate(3-) + ADP in the cytoplasm. acetylglutamate kinase (EC 2.7.2.8), no gene assigned. MetaNetX MNXR382.
- N(2)-acetyl-L-ornithine + 2-Oxoglutarate <=> 2-acetamido-5-oxopentanoate + L-glutamate in the cytoplasm. acetylornithine transaminase (EC 2.6.1.11), no gene assigned. MetaNetX MNXR30610.
- ATP + L-glutamate => ADP + L-Glutamate 5-phosphate in the cytoplasm. glutamate 5-kinase (EC 2.7.2.11), encoded by Haemophilus_influenzae_PittGG__.RAST.CDS.1622. MetaNetX MNXR32778.
- L-Glutamate 5-phosphate + H+ + NADPH <=> L-Glutamate 5-semialdehyde + NADP+ + phosphate in the cytoplasm. Glutamate-5-semialdehyde dehydrogenase, reversible (EC 1.2.1.41), encoded by Haemophilus_influenzae_PittGG__.RAST.CDS.364. MetaNetX MNXR2454.
- S-Adenosyl-L-methionine + H+ => S-Adenosylmethioninamine + CO2 in the cytoplasm. Adenosylmethionine Decarboxylase (EC 4.1.1.50), no gene assigned. Rhea 15984; KEGG R00178; MetaNetX MNXR95455.
- Allophanate + H2O + 3 H+ => 2 CO2 + 2 Ammonium in the cytoplasm. allophanate hydrolase (EC 3.5.1.54), encoded by (Haemophilus_influenzae_PittGG__.RAST.CDS.476 or Haemophilus_influenzae_PittGG__.RAST.CDS.475) and Haemophilus_influenzae_PittGG__.RAST.CDS.477. MetaNetX MNXR81667.
- ATP + CO2 + Ammonium => ADP + Carbamoyl phosphate + 2 H+ in the cytoplasm. Carbamate kinase, encoded by Haemophilus_influenzae_PittGG__.RAST.CDS.1263.
- L-Aspartate 4-semialdehyde + NADPH + Putrescine <=> Carboxyspermidine + H2O + NADP+ in the cytoplasm. carboxyspermidine:NADP+ oxidoreductase (EC 1.5.1.43), no gene assigned.
- Carboxyspermidine + 2 H+ => CO2 + Spermidine in the cytoplasm. carboxyspermidine decarboxylase (EC 4.1.1, 4.1.1.96), no gene assigned.
- 2-Oxoglutarate + erythro-4-hydroxy-L-glutamate(1-) => 4-hydroxy-2-oxoglutarate(2-) + L-glutamate in the cytoplasm. L-Erythro-4-Hydroxyglutamate:2-Oxoglutarate Aminotransferase (EC 2.6.1.1), encoded by Haemophilus_influenzae_PittGG__.RAST.CDS.2007. MetaNetX MNXR33771.
- 4-hydroxy-2-oxoglutarate(2-) <=> glyoxylate + Pyruvate in the cytoplasm. 2-dehydro-3-deoxy-phosphogluconate aldolase (EC 4.1.2.14), encoded by (Haemophilus_influenzae_PittGG__.RAST.CDS.548 or Haemophilus_influenzae_PittGG__.RAST.CDS.549) and (Haemophilus_influenzae_PittGG__.RAST.CDS.548 or Haemophilus_influenzae_PittGG__.RAST.CDS.549). MetaNetX MNXR1487.
- 5-Methylthioadenosine + H2O => 5-Methylthio-D-ribose + Adenine in the cytoplasm. methylthioadenosine nucleosidase (EC 3.2.2.16), encoded by Haemophilus_influenzae_PittGG__.RAST.CDS.1968 and Haemophilus_influenzae_PittGG__.RAST.CDS.1968. MetaNetX MNXR3638.
- NADP+ + L-proline <=> 1-Pyrroline-5-carboxylate + 2 H+ + NADPH in the cytoplasm. L-ProlineNADP+ 5-oxidoreductase (EC 1.5.1.2), encoded by Haemophilus_influenzae_PittGG__.RAST.CDS.872. MetaNetX MNXR7299.
- NAD+ + L-proline => 1-Pyrroline-5-carboxylate + 2 H+ + NADH in the cytoplasm. L-ProlineNAD+ 5-Oxidoreductase (EC 1.5.1.2, 1.5.99.8), encoded by Haemophilus_influenzae_PittGG__.RAST.CDS.872. Rhea 14108; KEGG R01248; MetaNetX MNXR102303.
- H2O + 2 H+ + Urea => CO2 + 2 Ammonium in the cytoplasm. urease (EC 3.5.1.5), encoded by ((Haemophilus_influenzae_PittGG__.RAST.CDS.1196 or Haemophilus_influenzae_PittGG__.RAST.CDS.1197) and Haemophilus_influenzae_PittGG__.RAST.CDS.1195 and Haemophilus_influenzae_PittGG__.RAST.CDS.1198) or (Haemophilus_influenzae_PittGG__.RAST.CDS.1193 and Haemophilus_influenzae_PittGG__.RAST.CDS.1194 and Haemophilus_influenzae_PittGG__.RAST.CDS.1192 and Haemophilus_influenzae_PittGG__.RAST.CDS.1191). MetaNetX MNXR84402.